Pathway: Nitrotoluene degradation - Klebsiella pneumoniae subsp. pneumoniae KPNIH31
KEGG pathway kpy00633
Organism: Klebsiella pneumoniae subsp. pneumoniae KPNIH31 (Prokaryotes > Bacteria > Enterobacteria > Klebsiella)
Derived from the reference map by orthology, which does not show that the pathway is active here.
Class: Metabolism > Xenobiotics biodegradation and metabolism

Reactions:
  Trinitrotoluene => 4-Hydroxylamino-2,6-dinitrotoluene. Trinitrotoluene + 2 NADPH + 2 H+ <=> 4-Hydroxylamino-2,6-dinitrotoluene + 2 NADP+ + H2O (R08014, EC 1.-.-.-). Catalysed by nitroreductase: KPNIH31_08710; N-ethylmaleimide reductase: KPNIH31_14150.
  Trinitrotoluene => 4-Hydroxylamino-2,6-dinitrotoluene. Trinitrotoluene + 2 NADH + 2 H+ <=> 4-Hydroxylamino-2,6-dinitrotoluene + 2 NAD+ + H2O (R08017, EC 1.-.-.-). Catalysed by nitroreductase: KPNIH31_08710; N-ethylmaleimide reductase: KPNIH31_14150.
  Trinitrotoluene => 2-Hydroxylamino-4,6-dinitrotoluene. Trinitrotoluene + 2 NADH + 2 H+ <=> 2-Hydroxylamino-4,6-dinitrotoluene + 2 NAD+ + H2O (R08042, EC 1.-.-.-). Catalysed by nitroreductase: KPNIH31_08710; N-ethylmaleimide reductase: KPNIH31_14150.
